A KEGG organism pathway
Organism: Winogradskyella sp. J14-2 (Prokaryotes > Bacteria > Bacteroidota > Winogradskyella)
Derived from the reference map by orthology, which does not show that the pathway is active here.

[Reactions]
Chloroacetaldehyde => Chloroacetic acid. Chloroacetaldehyde + NAD+ + H2O <=> Chloroacetic acid + NADH + H+ (R05286, EC 1.2.1.3). Catalysed by aldehyde dehydrogenase (NAD+): BWZ20_10430.
trans-3-Chloroallyl aldehyde => trans-3-Chloroacrylic acid. trans-3-Chloroallyl aldehyde + H2O <=> trans-3-Chloroacrylic acid + 2 H+ (R05237, EC 1.2.1.3). Catalysed by aldehyde dehydrogenase (NAD+): BWZ20_10430.
cis-3-Chloroallyl aldehyde => cis-3-Chloroacrylic acid. cis-3-Chloroallyl aldehyde + H2O <=> cis-3-Chloroacrylic acid + 2 H+ (R05238, EC 1.2.1.3). Catalysed by aldehyde dehydrogenase (NAD+): BWZ20_10430.

Name of this pathway: Chloroalkane and chloroalkene degradation - Winogradskyella sp. J14-2
KEGG pathway wij00625
Class: Metabolism > Xenobiotics biodegradation and metabolism
